Valine, leucine and isoleucine degradation in an organism or community that the file does not name
Subsystem of TBepi4208 (joshamilton/Hamilton_acI_2017), a genome-scale metabolic model of an organism or community that the file does not name. It holds 8 reactions and 5 genes.
The model file names no subsystems; reactions are grouped by the subsystem or pathway that their identifiers have in BiGG, VMH, KEGG or MetaCyc, so a group may be only a fragment of its pathway.

reaction | equation | compartment | EC | gene rule | PMID
rxn02949_c: (S)-3-Hydroxyisobutyryl-CoA hydro-lyase | Methacrylyl-CoA ⇌ (S)-3-Hydroxyisobutyryl-CoA | cytosol | 4.2.1.17 | TBepi4208_CDS_1352 or TBepi4208_CDS_1735 | -
rxn00806_c: L-Leucine:2-oxoglutarate aminotransferase | L-Leucine ⇌ 4MOP | cytosol | 2.6.1.42, 2.6.1.6, 2.6.1.67 | TBepi4208_CDS_1306 or TBepi4208_CDS_1872 | -
rxn06586_c: 3-methylbutanoyl-CoA:enzyme N6-(dihydrolipoyl)lysine | Dihydrolipoamide + Isovaleryl-CoA ⇌ S-(3-Methylbutanoyl)-dihydrolipoamide-E | cytosol | 2.3.1.168 | TBepi4208_CDS_1582 | -
rxn01575_c: L-Isoleucine:2-oxoglutarate aminotransferase | L-Isoleucine ⇌ 3MOP | cytosol | 2.6.1.42 | TBepi4208_CDS_1306 or TBepi4208_CDS_1872 | -
rxn00903_c: L-Valine:2-oxoglutarate aminotransferase | L-Valine ⇌ 3-Methyl-2-oxobutanoate | cytosol | 2.6.1.42, 2.6.1.6 | TBepi4208_CDS_1306 or TBepi4208_CDS_1872 | -
rxn06335_c: (S)-2-methylbutanoyl-CoA:enzyme N6-(dihydrolipoyl)lysine | Dihydrolipoamide + 2-Methylbutyryl-CoA ⇌ S-(2-Methylbutanoyl)-dihydrolipoamide-E | cytosol | 2.3.1.168 | TBepi4208_CDS_1582 | -
rxn02934_c: (2S,3S)-3-Hydroxy-2-methylbutanoyl-CoA hydro-liase | 2-methyl-3-hydroxy-butyryl-CoA ⇌ Tiglyl-CoA | cytosol | 4.2.1.17 | TBepi4208_CDS_1352 or TBepi4208_CDS_1735 | -
rxn01925_c: 2-methylpropanoyl-CoA:enzyme N6-(dihydrolipoyl)lysine | Dihydrolipoamide + Isobutyryl-CoA ⇌ S-(2-Methylpropionyl)-dihydrolipoamide | cytosol | 2.3.1.168 | TBepi4208_CDS_1582 | -

Genes: TBepi4208_CDS_1352, TBepi4208_CDS_1735, TBepi4208_CDS_1306, TBepi4208_CDS_1872, TBepi4208_CDS_1582